Fatty acid metabolism - Enterococcus faecalis ATCC 29212
KEGG pathway efq01212
Organism: Enterococcus faecalis ATCC 29212 (Prokaryotes > Bacteria > Bacilli > Enterococcus)
Projected from a reference pathway through KEGG orthologs, so not all of it need apply to this organism.
Class: Pathway map

Fatty acid biosynthesis, elongation (module M00083, complete in this genome)
(1) Acetyl-[acyl-carrier protein] + Malonyl-[acyl-carrier protein] => Acetoacetyl-[acp]. Acetyl-[acyl-carrier protein] + Malonyl-[acyl-carrier protein] <=> Acetoacetyl-[acp] + CO2 + Acyl-carrier protein (R04355, EC 2.3.1.179). Catalysed by 3-oxoacyl-[acyl-carrier-protein] synthase II: fabF (DR75_1574), fabF (DR75_2331).
(2) Acetoacetyl-[acp] => (3R)-3-Hydroxybutanoyl-[acyl-carrier protein]. (3R)-3-Hydroxybutanoyl-[acyl-carrier protein] + NADP+ <=> Acetoacetyl-[acp] + NADPH + H+ (R04533, EC 1.1.1.100). Catalysed by 3-oxoacyl-[acyl-carrier protein] reductase: fabG (DR75_1575), DR75_769.
(3) (3R)-3-Hydroxybutanoyl-[acyl-carrier protein] => But-2-enoyl-[acyl-carrier protein]. (3R)-3-Hydroxybutanoyl-[acyl-carrier protein] <=> But-2-enoyl-[acyl-carrier protein] + H2O (R04428, EC 4.2.1.59). Catalysed by 3-hydroxyacyl-[acyl-carrier-protein] dehydratase: fabZ (DR75_1572), fabZ (DR75_2332).
(4) But-2-enoyl-[acyl-carrier protein] => Butyryl-[acp]. Butyryl-[acp] + NAD+ <=> But-2-enoyl-[acyl-carrier protein] + NADH + H+ (R04429, EC 1.3.1.9). Catalysed by enoyl-[acyl-carrier protein] reductase I: fabI (DR75_2330); enoyl-[acyl-carrier protein] reductase II: DR75_1577. Alternatively: Butyryl-[acp] + NADP+ <=> But-2-enoyl-[acyl-carrier protein] + NADPH + H+ (R04430, EC 1.3.1.10). Catalysed by enoyl-[acyl-carrier protein] reductase I: fabI.
(5) Butyryl-[acp] + Malonyl-[acyl-carrier protein] => 3-Oxohexanoyl-[acp]. Butyryl-[acp] + Malonyl-[acyl-carrier protein] <=> 3-Oxohexanoyl-[acp] + CO2 + Acyl-carrier protein (R04952, EC 2.3.1.179). Catalysed by 3-oxoacyl-[acyl-carrier-protein] synthase II: fabF.
(6) 3-Oxohexanoyl-[acp] => (3R)-3-Hydroxyhexanoyl-[acyl-carrier protein]. (3R)-3-Hydroxyhexanoyl-[acyl-carrier protein] + NADP+ <=> 3-Oxohexanoyl-[acp] + NADPH + H+ (R04953, EC 1.1.1.100). Catalysed by 3-oxoacyl-[acyl-carrier protein] reductase: fabG, DR75_769.
(7) (3R)-3-Hydroxyhexanoyl-[acyl-carrier protein] => trans-Hex-2-enoyl-[acp]. (3R)-3-Hydroxyhexanoyl-[acyl-carrier protein] <=> trans-Hex-2-enoyl-[acp] + H2O (R04954, EC 4.2.1.59). Catalysed by 3-hydroxyacyl-[acyl-carrier-protein] dehydratase: fabZ.
(8) trans-Hex-2-enoyl-[acp] => Hexanoyl-[acp]. Hexanoyl-[acp] + NAD+ <=> trans-Hex-2-enoyl-[acp] + NADH + H+ (R04955, EC 1.3.1.9). Catalysed by enoyl-[acyl-carrier protein] reductase I: fabI; enoyl-[acyl-carrier protein] reductase II: DR75_1577. Alternatively: Hexanoyl-[acp] + NADP+ <=> trans-Hex-2-enoyl-[acp] + NADPH + H+ (R04956, EC 1.3.1.10). Catalysed by enoyl-[acyl-carrier protein] reductase I: fabI.
(9) Hexanoyl-[acp] + Malonyl-[acyl-carrier protein] => 3-Oxooctanoyl-[acp]. Hexanoyl-[acp] + Malonyl-[acyl-carrier protein] <=> 3-Oxooctanoyl-[acp] + CO2 + Acyl-carrier protein (R04957, EC 2.3.1.179). Catalysed by 3-oxoacyl-[acyl-carrier-protein] synthase II: fabF.
(10) 3-Oxooctanoyl-[acp] => (3R)-3-Hydroxyoctanoyl-[acyl-carrier protein]. (3R)-3-Hydroxyoctanoyl-[acyl-carrier protein] + NADP+ <=> 3-Oxooctanoyl-[acp] + NADPH + H+ (R04536, EC 1.1.1.100). Catalysed by 3-oxoacyl-[acyl-carrier protein] reductase: fabG, DR75_769.
(11) (3R)-3-Hydroxyoctanoyl-[acyl-carrier protein] => trans-Oct-2-enoyl-[acp]. (3R)-3-Hydroxyoctanoyl-[acyl-carrier protein] <=> trans-Oct-2-enoyl-[acp] + H2O (R04537, EC 4.2.1.59). Catalysed by 3-hydroxyacyl-[acyl-carrier-protein] dehydratase: fabZ.
(12) trans-Oct-2-enoyl-[acp] => Octanoyl-[acp]. Octanoyl-[acp] + NAD+ <=> trans-Oct-2-enoyl-[acp] + NADH + H+ (R04958, EC 1.3.1.9). Catalysed by enoyl-[acyl-carrier protein] reductase I: fabI; enoyl-[acyl-carrier protein] reductase II: DR75_1577. Alternatively: Octanoyl-[acp] + NADP+ <=> trans-Oct-2-enoyl-[acp] + NADPH + H+ (R04959, EC 1.3.1.10). Catalysed by enoyl-[acyl-carrier protein] reductase I: fabI.
(13) Octanoyl-[acp] + Malonyl-[acyl-carrier protein] => 3-Oxodecanoyl-[acp]. Octanoyl-[acp] + Malonyl-[acyl-carrier protein] <=> 3-Oxodecanoyl-[acp] + CO2 + Acyl-carrier protein (R04960, EC 2.3.1.179). Catalysed by 3-oxoacyl-[acyl-carrier-protein] synthase II: fabF.
(14) 3-Oxodecanoyl-[acp] => (3R)-3-Hydroxydecanoyl-[acyl-carrier protein]. (3R)-3-Hydroxydecanoyl-[acyl-carrier protein] + NADP+ <=> 3-Oxodecanoyl-[acp] + NADPH (R04534, EC 1.1.1.100). Catalysed by 3-oxoacyl-[acyl-carrier protein] reductase: fabG, DR75_769.
(15) (3R)-3-Hydroxydecanoyl-[acyl-carrier protein] => trans-Dec-2-enoyl-[acp]. (3R)-3-Hydroxydecanoyl-[acyl-carrier protein] <=> trans-Dec-2-enoyl-[acp] + H2O (R04535, EC 4.2.1.59). Catalysed by 3-hydroxyacyl-[acyl-carrier-protein] dehydratase: fabZ.
(16) trans-Dec-2-enoyl-[acp] => Decanoyl-[acp]. Decanoyl-[acp] + NAD+ <=> trans-Dec-2-enoyl-[acp] + NADH + H+ (R04961, EC 1.3.1.9). Catalysed by enoyl-[acyl-carrier protein] reductase I: fabI; enoyl-[acyl-carrier protein] reductase II: DR75_1577. Alternatively: Decanoyl-[acp] + NADP+ <=> trans-Dec-2-enoyl-[acp] + NADPH + H+ (R04962, EC 1.3.1.10). Catalysed by enoyl-[acyl-carrier protein] reductase I: fabI.
(17) Decanoyl-[acp] + Malonyl-[acyl-carrier protein] => 3-Oxododecanoyl-[acp]. Decanoyl-[acp] + Malonyl-[acyl-carrier protein] <=> 3-Oxododecanoyl-[acp] + CO2 + Acyl-carrier protein (R04963, EC 2.3.1.179). Catalysed by 3-oxoacyl-[acyl-carrier-protein] synthase II: fabF.
(18) 3-Oxododecanoyl-[acp] => (3R)-3-Hydroxydodecanoyl-[acyl-carrier protein]. (3R)-3-Hydroxydodecanoyl-[acyl-carrier protein] + NADP+ <=> 3-Oxododecanoyl-[acp] + NADPH + H+ (R04964, EC 1.1.1.100). Catalysed by 3-oxoacyl-[acyl-carrier protein] reductase: fabG, DR75_769.
(19) (3R)-3-Hydroxydodecanoyl-[acyl-carrier protein] => trans-Dodec-2-enoyl-[acp]. (3R)-3-Hydroxydodecanoyl-[acyl-carrier protein] <=> trans-Dodec-2-enoyl-[acp] + H2O (R04965, EC 4.2.1.59). Catalysed by 3-hydroxyacyl-[acyl-carrier-protein] dehydratase: fabZ.
(20) trans-Dodec-2-enoyl-[acp] => Dodecanoyl-[acyl-carrier protein]. Dodecanoyl-[acyl-carrier protein] + NAD+ <=> trans-Dodec-2-enoyl-[acp] + NADH + H+ (R04724, EC 1.3.1.9). Catalysed by enoyl-[acyl-carrier protein] reductase I: fabI; enoyl-[acyl-carrier protein] reductase II: DR75_1577. Alternatively: Dodecanoyl-[acyl-carrier protein] + NADP+ <=> trans-Dodec-2-enoyl-[acp] + NADPH + H+ (R04725, EC 1.3.1.10). Catalysed by enoyl-[acyl-carrier protein] reductase I: fabI.
(21) Dodecanoyl-[acyl-carrier protein] + Malonyl-[acyl-carrier protein] => 3-Oxotetradecanoyl-[acp]. Dodecanoyl-[acyl-carrier protein] + Malonyl-[acyl-carrier protein] <=> 3-Oxotetradecanoyl-[acp] + CO2 + Acyl-carrier protein (R04726, EC 2.3.1.179). Catalysed by 3-oxoacyl-[acyl-carrier-protein] synthase II: fabF.
(22) 3-Oxotetradecanoyl-[acp] => (3R)-3-Hydroxytetradecanoyl-[acyl-carrier protein]. (3R)-3-Hydroxytetradecanoyl-[acyl-carrier protein] + NADP+ <=> 3-Oxotetradecanoyl-[acp] + NADPH + H+ (R04566, EC 1.1.1.100). Catalysed by 3-oxoacyl-[acyl-carrier protein] reductase: fabG, DR75_769.
(23) (3R)-3-Hydroxytetradecanoyl-[acyl-carrier protein] => trans-Tetradec-2-enoyl-[acp]. (3R)-3-Hydroxytetradecanoyl-[acyl-carrier protein] <=> trans-Tetradec-2-enoyl-[acp] + H2O (R04568, EC 4.2.1.59). Catalysed by 3-hydroxyacyl-[acyl-carrier-protein] dehydratase: fabZ.
(24) trans-Tetradec-2-enoyl-[acp] => Tetradecanoyl-[acp]. Tetradecanoyl-[acp] + NAD+ <=> trans-Tetradec-2-enoyl-[acp] + NADH + H+ (R04966, EC 1.3.1.9). Catalysed by enoyl-[acyl-carrier protein] reductase I: fabI; enoyl-[acyl-carrier protein] reductase II: DR75_1577. Alternatively: Tetradecanoyl-[acp] + NADP+ <=> trans-Tetradec-2-enoyl-[acp] + NADPH + H+ (R04967, EC 1.3.1.10). Catalysed by enoyl-[acyl-carrier protein] reductase I: fabI.
(25) Tetradecanoyl-[acp] + Malonyl-[acyl-carrier protein] => 3-Oxohexadecanoyl-[acp]. Tetradecanoyl-[acp] + Malonyl-[acyl-carrier protein] <=> 3-Oxohexadecanoyl-[acp] + CO2 + Acyl-carrier protein (R04968, EC 2.3.1.179). Catalysed by 3-oxoacyl-[acyl-carrier-protein] synthase II: fabF.
(26) 3-Oxohexadecanoyl-[acp] => (3R)-3-Hydroxypalmitoyl-[acyl-carrier protein]. (3R)-3-Hydroxypalmitoyl-[acyl-carrier protein] + NADP+ <=> 3-Oxohexadecanoyl-[acp] + NADPH + H+ (R04543, EC 1.1.1.100). Catalysed by 3-oxoacyl-[acyl-carrier protein] reductase: fabG, DR75_769.
(27) (3R)-3-Hydroxypalmitoyl-[acyl-carrier protein] => trans-Hexadec-2-enoyl-[acp]. (3R)-3-Hydroxypalmitoyl-[acyl-carrier protein] <=> trans-Hexadec-2-enoyl-[acp] + H2O (R04544, EC 4.2.1.59). Catalysed by 3-hydroxyacyl-[acyl-carrier-protein] dehydratase: fabZ.
(28) trans-Hexadec-2-enoyl-[acp] => Hexadecanoyl-[acp]. Hexadecanoyl-[acp] + NAD+ <=> trans-Hexadec-2-enoyl-[acp] + NADH + H+ (R04969, EC 1.3.1.9). Catalysed by enoyl-[acyl-carrier protein] reductase I: fabI; enoyl-[acyl-carrier protein] reductase II: DR75_1577. Alternatively: Hexadecanoyl-[acp] + NADP+ <=> trans-Hexadec-2-enoyl-[acp] + NADPH + H+ (R04970, EC 1.3.1.10). Catalysed by enoyl-[acyl-carrier protein] reductase I: fabI.

Fatty acid biosynthesis, initiation (module M00082, complete in this genome)
(1) Acetyl-CoA => Malonyl-CoA. ATP + Acetyl-CoA + HCO3- <=> ADP + Orthophosphate + Malonyl-CoA (R00742, EC 6.4.1.2). Catalysed by acetyl-CoA carboxylase, biotin carboxylase subunit: accC (DR75_1571); acetyl-CoA carboxylase carboxyl transferase subunit alpha: accA (DR75_1569); acetyl-CoA carboxylase carboxyl transferase subunit beta: accD (DR75_1570); acetyl-CoA carboxylase biotin carboxyl carrier protein: accB (DR75_1573).
(2) Malonyl-CoA => Malonyl-[acyl-carrier protein]. Malonyl-CoA + Acyl-carrier protein <=> CoA + Malonyl-[acyl-carrier protein] (R01626, EC 2.3.1.39). Catalysed by [acyl-carrier-protein] S-malonyltransferase: fabD (DR75_1576).
(3) From the substrate of step 1: Acetyl-CoA => Acetyl-[acyl-carrier protein]. Reaction R01624. No gene is listed for this step.
(4) Acetyl-[acyl-carrier protein] + Malonyl-[acyl-carrier protein] => Acetoacetyl-[acp]. Reaction R04355 (fabF), as in step 1 of module M00083.
  Alternative to steps 3-4: Acetyl-CoA + Malonyl-[acyl-carrier protein] => Acetoacetyl-[acp]. Acetyl-CoA + Malonyl-[acyl-carrier protein] <=> Acetoacetyl-[acp] + CoA + CO2 (R10707, EC 2.3.1.180). Catalysed by 3-oxoacyl-[acyl-carrier-protein] synthase III: fabH (DR75_1579).

Further reactions
  Hexadecanoyl-[acp] => 3-Oxostearoyl-[acp]. Hexadecanoyl-[acp] + Malonyl-[acyl-carrier protein] <=> 3-Oxostearoyl-[acp] + Acyl-carrier protein + CO2 (R07762, EC 2.3.1.179). Catalysed by 3-oxoacyl-[acyl-carrier-protein] synthase II: fabF.
  3-Oxostearoyl-[acp] => (3R)-3-Hydroxyoctadecanoyl-[acyl-carrier protein]. 3-Oxostearoyl-[acp] + NADPH + H+ <=> (3R)-3-Hydroxyoctadecanoyl-[acyl-carrier protein] + NADP+ (R07763, EC 1.1.1.100). Catalysed by 3-oxoacyl-[acyl-carrier protein] reductase: fabG, DR75_769.
  (3R)-3-Hydroxyoctadecanoyl-[acyl-carrier protein] => (2E)-Octadecenoyl-[acp]. (3R)-3-Hydroxyoctadecanoyl-[acyl-carrier protein] <=> (2E)-Octadecenoyl-[acp] + H2O (R07764, EC 2.3.1.-, 4.2.1.-). Catalysed by 3-hydroxyacyl-[acyl-carrier-protein] dehydratase: fabZ.
  (2E)-Octadecenoyl-[acp] => Octadecanoyl-[acyl-carrier protein]. (2E)-Octadecenoyl-[acp] + NADH + H+ <=> Octadecanoyl-[acyl-carrier protein] + NAD+ (R07765, EC 1.3.1.9). Catalysed by enoyl-[acyl-carrier protein] reductase I: fabI; enoyl-[acyl-carrier protein] reductase II: DR75_1577.

Modules complete in this genome
  Fatty acid biosynthesis, initiation (M00082)
  Fatty acid biosynthesis, elongation (M00083)
